One subsystem of Gut microbiome atlas model msp_0479, a genome-scale metabolic model of [Eubacterium] sp. Marseille-P5640 (metagenomic species pangenome msp_0479): 4 reactions.
The model file names no subsystems; reactions are grouped by the subsystem or pathway that their identifiers have in BiGG, VMH, KEGG or MetaCyc, so a group may be only a fragment of its pathway.

1. (S)-3-Hydroxybutanoyl-CoA:NADP+ oxidoreductase, EC 1.1.1.157
   NADPH + H+ + Acetoacetyl-CoA -> NADP + (S)-3-Hydroxybutyryl-CoA  (cytosol)

2. 2-hydroxymuconic semi-aldehyde, EC 3.7.1.9
   H2O + 2-Hydroxymuconic semialdehyde -> Formate + H+ + Oxopent-4-enoate  (cytosol)

3. 4-Carboxymuconolactone carboxy-lyase, EC 4.1.1.44
   H+ + 4-Carboxymuconolactone <-> CO2 + 3-oxoadipate-enol-lactone  (cytosol)

4. 4-Carboxymethylbut-3-en-4-olide enol-lactonohydrolase, EC 3.1.1.24
   H2O + 3-oxoadipate-enol-lactone -> H+ + 3-Oxoadipate  (cytosol)

Subsystem: Benzoate degradation